Path2Models BMID000000141107: One carbon pool by folate
Organism: Lactobacillus johnsonii (strain FI9785)
25 reactions and 16 genes.
The model assigns no subsystems; reactions are grouped by the KEGG pathway of their KEGG reaction, so a group may be only a fragment of its pathway. Arrows are two-way because the pipeline did not curate directions.

- (6R)-5,10-methylenetetrahydrofolate + dUMP <=> dTMP + dihydrofolate(2-) in the intracellular. 5,10-Methylenetetrahydrofolate:dUMP C-methyltransferase (EC 2.1.1.45), encoded by FI9785_796 or MetaCyc_GJ95_736_MONOMER. KEGG R02101.
- H(+) + NADH(2-) + dihydrofolate(2-) <=> (6S)-5,6,7,8-tetrahydrofolate + NAD(+) in the intracellular. 5,6,7,8-tetrahydrofolate:NAD+ oxidoreductase (EC 1.5.1.3), encoded by FI9785_797. KEGG R00936.
- H(+) + NADH(2-) + folate <=> dihydrofolate(2-) + NAD(+) in the intracellular. dihydrofolate:NAD+ oxidoreductase (EC 1.5.1.3), encoded by FI9785_797. KEGG R02235.
- H(+) + dihydrofolate(2-) + NADPH <=> NADP(+) + (6S)-5,6,7,8-tetrahydrofolate in the intracellular. 5,6,7,8-tetrahydrofolate:NADP+ oxidoreductase (EC 1.5.1.3), encoded by FI9785_797 or MetaCyc_GJ95_737_MONOMER. KEGG R00939.
- H(+) + NADPH + folate <=> dihydrofolate(2-) + NADP(+) in the intracellular. dihydrofolate:NADP+ oxidoreductase (EC 1.5.1.3), encoded by FI9785_797. KEGG R02236.
- (6R)-5,10-methylenetetrahydrofolate + NADP(+) <=> (6R)-5,10-methenyltetrahydrofolate + NADPH in the intracellular. 5,10-methylenetetrahydrofolate:NADP+ oxidoreductase (EC 1.5.1.5), encoded by FI9785_713 or FI9785_964 or MetaCyc_GJ95_654_MONOMER. KEGG R01220.
- H2O + (6R)-5,10-methenyltetrahydrofolate <=> H(+) + 10-formyltetrahydrofolate(2-) in the intracellular. 5,10-Methenyltetrahydrofolate 5-hydrolase (decyclizing) (EC 3.5.4.9, 6.3.4.3), encoded by FI9785_713 or FI9785_964 or MetaCyc_GJ95_654_MONOMER or MetaCyc_GJ95_900_MONOMER. KEGG R01655.
- (6S)-5,6,7,8-tetrahydrofolate + N-formylmethionyl-tRNA(fMet) <=> 10-formyltetrahydrofolate(2-) + Met-tRNA(Met) in the intracellular. 10-Formyltetrahydrofolate:L-methionyl-tRNA N-formyltransferase (EC 2.1.2.9), encoded by FI9785_725. KEGG R03940.
- ATP + formate + (6S)-5,6,7,8-tetrahydrofolate <=> 10-formyltetrahydrofolate(2-) + ADP + phosphate in the intracellular. Formate:tetrahydrofolate ligase (ADP-forming) (EC 3.5.4.9, 6.3.4.3), encoded by FI9785_994 or MetaCyc_GJ95_930_MONOMER. KEGG R00943.
- H(+) + N(2)-formyl-N(1)-(5-phospho-D-ribosyl)glycinamide(2-) + (6S)-5,6,7,8-tetrahydrofolate <=> 10-formyltetrahydrofolate(2-) + N(1)-(5-phospho-D-ribosyl)glycinamide(1-) in the intracellular. 10-Formyltetrahydrofolate:5'-phosphoribosylglycinamide formyltransferase (EC 2.1.2.2), encoded by FI9785_994. KEGG R04325.
- 10-formyltetrahydrofolate(2-) + 5-amino-1-(5-phospho-D-ribosyl)imidazole-4-carboxamide(2-) <=> 5-formamido-1-(5-phospho-D-ribosyl)imidazole-4-carboxamide(2-) + (6S)-5,6,7,8-tetrahydrofolate in the intracellular. 10-Formyltetrahydrofolate:5'-phosphoribosyl-5-amino-4-imidazolecarboxamide formyltransferase (EC 2.1.2.3), encoded by FI9785_994. KEGG R04560.
- (6R)-5,10-methylenetetrahydrofolate + H2O + glycine <=> L-serine + (6S)-5,6,7,8-tetrahydrofolate in the intracellular. 5,10-Methylenetetrahydrofolate:glycine hydroxymethyltransferase (EC 2.1.2.1), encoded by FI9785_326 or MetaCyc_GJ95_263_MONOMER. KEGG R00945.
- 2 H(+) + 2 NADH(2-) + folate <=> (6S)-5,6,7,8-tetrahydrofolate + 2 NAD(+) in the intracellular. 5,6,7,8-tetrahydrofolate:NAD+ oxidoreductase (EC 1.5.1.3), encoded by FI9785_797. KEGG R00937.
- (6R)-5,10-methylenetetrahydrofolate + NAD(+) <=> NADH(2-) + (6R)-5,10-methenyltetrahydrofolate in the intracellular. 5,10-methylenetetrahydrofolate:NAD+ oxidoreductase (EC 1.5.1.15, 1.5.1.5), encoded by FI9785_713 or FI9785_964 or MetaCyc_GJ95_654_MONOMER. KEGG R01218.
- H(+) + ATP + 5-Formyltetrahydrofolate <=> H(+) + (6R)-5,10-methenyltetrahydrofolate + ADP + phosphate in the intracellular. 5-Formyltetrahydrofolate cyclo-ligase (ADP-forming) (EC 6.3.3.2), encoded by FI9785_1411 or FI9785_1412. KEGG R02301.
- 2 H(+) + 5-formimidoyltetrahydrofolate(2-) <=> NH4(+) + (6R)-5,10-methenyltetrahydrofolate in the intracellular. 5-Formiminotetrahydrofolate ammonia-lyase (cyclizing) (EC 4.3.1.4), no gene assigned. KEGG R02302.
- NH4(+) + dihydrolipoylprotein + (6R)-5,10-methylenetetrahydrofolate <=> (6S)-5,6,7,8-tetrahydrofolate + S(8)-aminomethyldihydrolipoylprotein in the intracellular. S-aminomethyldihydrolipoylprotein:(6S)-tetrahydrofolate aminomethyltransferase (ammonia-forming) (EC 2.1.2.10), encoded by FI9785_326. KEGG R04125.
- 2 H(+) + 2 NADPH + folate <=> 2 NADP(+) + (6S)-5,6,7,8-tetrahydrofolate in the intracellular. 5,6,7,8-tetrahydrofolate:NADP+ oxidoreductase (EC 1.5.1.3), encoded by FI9785_797. KEGG R00940.
- D-alanine zwitterion + (6R)-5,10-methylenetetrahydrofolate + H2O <=> 2-methylserine zwitterion + (6S)-5,6,7,8-tetrahydrofolate in the intracellular. 5,10-Methylenetetrahydrofolate:D-alanine 2-hydroxymethyltransferase (EC 2.1.2.7), encoded by FI9785_326. KEGG R01225.
- H(+) + 5-methyltetrahydrofolate(2-) + dimethyl sulfide <=> trimethylsulfonium + (6S)-5,6,7,8-tetrahydrofolate in the intracellular. Trimethylsulfonium:tetrahydrofolate N-methyltransferase (EC 2.1.1.19), no gene assigned. KEGG R02573.
- H2O + 10-formyltetrahydrofolate(2-) <=> H(+) + formate + (6S)-5,6,7,8-tetrahydrofolate in the intracellular. 10-Formyltetrahydrofolate amidohydrolase (EC 3.5.1.10), no gene assigned. KEGG R00944.
- L-methionine zwitterion + (6S)-5,6,7,8-tetrahydrofolate <=> homocysteine zwitterion + 5-methyltetrahydrofolate(2-) in the intracellular. 5-Methyltetrahydrofolate:L-homocysteine S-methyltransferase (EC 2.1.1.13, 2.1.1.14), no gene assigned. KEGG R00946.
- H(+) + NADH(2-) + (6R)-5,10-methylenetetrahydrofolate <=> 5-methyltetrahydrofolate(2-) + NAD(+) in the intracellular. 5-methyltetrahydrofolate:NAD+ oxidoreductase (EC 1.5.1.20), no gene assigned. KEGG R07168.
- 2 H(+) + 2 reduced ferredoxin + (6R)-5,10-methylenetetrahydrofolate <=> 2 oxidized ferredoxin + 5-methyltetrahydrofolate(2-) in the intracellular. 5-methyltetrahydrofolate:ferredoxin oxidoreductase (EC 1.5.7.1), no gene assigned. KEGG R01217.
- glycine + 5-formimidoyltetrahydrofolate(2-) <=> N-formimidoylglycine zwitterion + (6S)-5,6,7,8-tetrahydrofolate in the intracellular. 5-Formiminotetrahydrofolate:glycine N-formiminotransferase (EC 2.1.2.4), encoded by MetaCyc_GJ95_613_MONOMER. KEGG R02729.